# Biosynthesis of secondary metabolites - Terrabacter sp. C0L_2 (part 2 of 3)
KEGG pathway ted01110
Organism: Terrabacter sp. C0L_2 (Prokaryotes > Bacteria > Actinomycetota > Terrabacter)
Genes are placed on KEGG's reference pathway by orthology. The organism may not use every step.

Photorespiration (module M00532, partly present)
7) L-Serine + Glyoxylate <=> Hydroxypyruvate + Glycine (R00588, EC 2.6.1.45). Catalysed by alanine-glyoxylate transaminase / serine-glyoxylate transaminase / serine-pyruvate transaminase: U5C87_21525.
8) Hydroxypyruvate <=> D-Glycerate. Reaction R01388 or R01392. No gene is listed for this step.
9) D-Glycerate <=> 3-Phospho-D-glycerate. Reaction R01514. No gene is listed for this step.
10) From the product of step 7: Glycine <=> Ammonia. Glycine + Tetrahydrofolate + NAD+ <=> 5,10-Methylenetetrahydrofolate + Ammonia + CO2 + NADH + H+ (R01221, EC 1.4.1.27). Catalysed by glycine cleavage system P protein (glycine dehydrogenase): gcvP (U5C87_14895); dihydrolipoyl dehydrogenase: lpdA (U5C87_16770), lpdA (U5C87_18510); glycine cleavage system T protein (aminomethyltransferase): gcvT (U5C87_16750); glycine cleavage system H protein: gcvH (U5C87_14920).

Trehalose biosynthesis, D-glucose-1P => trehalose (module M00565, partly present)
1) D-Glucose 1-phosphate <=> ADP-glucose. ATP + D-Glucose 1-phosphate <=> Diphosphate + ADP-glucose (R00948, EC 2.7.7.27). Catalysed by glucose-1-phosphate adenylyltransferase: glgC (U5C87_14340).
2) ADP-glucose <=> Amylose. Reaction R02421. No gene is listed for this step.
3) Amylose <=> Starch (R02110, EC 2.4.1.18). Catalysed by 1,4-alpha-glucan branching enzyme: U5C87_00985, glgB (U5C87_19750).
4) Starch <=> Maltodextrin. Starch + n H2O <=> (n+1) Maltodextrin (R11261, EC 3.2.1.68). Catalysed by isoamylase: glgX (U5C87_12040), glgX (U5C87_19715).
5) Maltodextrin <=> 1-alpha-D-[(1->4)-alpha-D-Glucosyl](n-1)-alpha-D-glucopyranoside (R01824, EC 5.4.99.15). Catalysed by (1->4)-alpha-D-glucan 1-alpha-D-glucosylmutase: treY (U5C87_12045).
6) 1-alpha-D-[(1->4)-alpha-D-Glucosyl](n-1)-alpha-D-glucopyranoside <=> alpha,alpha-Trehalose. 1-alpha-D-[(1->4)-alpha-D-Glucosyl](n-1)-alpha-D-glucopyranoside + H2O <=> alpha,alpha-Trehalose + Maltodextrin (R11256, EC 3.2.1.141). Catalysed by maltooligosyltrehalose trehalohydrolase: treZ (U5C87_12050).

Ornithine-ammonia cycle (module M00978, partly present)
1) Ammonia <=> L-Glutamine. ATP + L-Glutamate + Ammonia <=> ADP + Orthophosphate + L-Glutamine (R00253, EC 6.3.1.2). Catalysed by glutamine synthetase: glnA (U5C87_16825), U5C87_16855, U5C87_19445.
2) L-Glutamine <=> Carbamoyl phosphate. 2 ATP + L-Glutamine + HCO3- + H2O <=> 2 ADP + Orthophosphate + L-Glutamate + Carbamoyl phosphate (R00575, EC 6.3.5.5). Catalysed by carbamoyl-phosphate synthase large subunit: carB (U5C87_13450); carbamoyl-phosphate synthase small subunit: carA (U5C87_13445).
3) Carbamoyl phosphate <=> L-Citrulline. Carbamoyl phosphate + L-Ornithine <=> Orthophosphate + L-Citrulline (R01398, EC 2.1.3.3). Catalysed by ornithine carbamoyltransferase: argF (U5C87_07595).
4) L-Citrulline <=> N-(L-Arginino)succinate. ATP + L-Citrulline + L-Aspartate <=> AMP + Diphosphate + N-(L-Arginino)succinate (R01954, EC 6.3.4.5). Catalysed by argininosuccinate synthase: argG (U5C87_17475).
5) N-(L-Arginino)succinate <=> L-Arginine. N-(L-Arginino)succinate <=> Fumarate + L-Arginine (R01086, EC 4.3.2.1). Catalysed by argininosuccinate lyase: argH (U5C87_13165).
6) L-Arginine <=> CO2 + Ammonia. Reaction R13308. No gene is listed for this step.

Glyoxylate cycle (module M00012, partly present)
1) Acetyl-CoA + Oxaloacetate <=> Citrate. Citrate + CoA <=> Acetyl-CoA + H2O + Oxaloacetate (R00351, EC 2.3.3.1). Catalysed by citrate synthase: U5C87_01200, U5C87_01205, U5C87_09580, U5C87_20890.
2) Citrate <=> cis-Aconitate. Citrate <=> cis-Aconitate + H2O (R01325, EC 4.2.1.3). Catalysed by aconitate hydratase A / 2-methylisocitrate dehydratase: acnA (U5C87_16280).
3) cis-Aconitate <=> Isocitrate. Isocitrate <=> cis-Aconitate + H2O (R01900, EC 4.2.1.3). Catalysed by aconitate hydratase A / 2-methylisocitrate dehydratase: acnA.
4) Isocitrate <=> Glyoxylate. Reaction R00479. No gene is listed for this step.
5) Acetyl-CoA + Glyoxylate => (S)-Malate. Reaction R00472 or R00473 then R10612. No gene is listed for this step.
6) (S)-Malate <=> Oxaloacetate. (S)-Malate + NAD+ <=> Oxaloacetate + NADH + H+ (R00342, EC 1.1.1.37). Catalysed by malate dehydrogenase: U5C87_10790.

Phenylalanine biosynthesis, chorismate => phenylpyruvate => phenylalanine (module M00024, partly present)
1) Chorismate <=> Prephenate (R01715, EC 5.4.99.5). Catalysed by chorismate mutase: U5C87_19150.
2) Prephenate <=> Phenylpyruvate. Prephenate <=> Phenylpyruvate + H2O + CO2 (R01373, EC 4.2.1.51). Catalysed by prephenate dehydratase: pheA (U5C87_06365).
3) Phenylpyruvate <=> L-Phenylalanine. L-Phenylalanine + 2-Oxoglutarate <=> Phenylpyruvate + L-Glutamate (R00694, EC 2.6.1.1, 2.6.1.9). Catalysed by histidinol-phosphate aminotransferase: cobC, hisC, U5C87_13035; aspartate aminotransferase: U5C87_07685.

dTDP-L-Rha biosynthesis, Glc-1P => dTDP-L-Rha (module M00793, partly present)
1) D-Glucose 1-phosphate <=> dTDP-glucose. dTTP + D-Glucose 1-phosphate <=> Diphosphate + dTDP-glucose (R02328, EC 2.7.7.24). Catalysed by glucose-1-phosphate thymidylyltransferase: rfbA (U5C87_10900).
2) dTDP-glucose <=> dTDP-4-oxo-6-deoxy-D-glucose. dTDP-glucose <=> dTDP-4-oxo-6-deoxy-D-glucose + H2O (R06513, EC 4.2.1.46). Catalysed by dTDP-glucose 4,6-dehydratase: rfbB (U5C87_10875).
3) dTDP-4-oxo-6-deoxy-D-glucose <=> dTDP-4-dehydro-beta-L-rhamnose. Reaction R06514. No gene is listed for this step.
4) dTDP-4-dehydro-beta-L-rhamnose <=> dTDP-L-rhamnose. dTDP-L-rhamnose + NADP+ <=> dTDP-4-dehydro-beta-L-rhamnose + NADPH + H+ (R02777, EC 1.1.1.133). Catalysed by dTDP-4-dehydrorhamnose reductase: rfbD (U5C87_10870).

Further reactions
OPC8-CoA <=> trans-2-Enoyl-OPC8-CoA. OPC8-CoA + FAD <=> trans-2-Enoyl-OPC8-CoA + FADH2 (R07888, EC 1.3.3.6). Catalysed by acyl-CoA oxidase: U5C87_15180.
3-Oxo-OPC8-CoA <=> OPC6-CoA. OPC6-CoA + Acetyl-CoA <=> CoA + 3-Oxo-OPC8-CoA (R07891, EC 2.3.1.16). Catalysed by acetyl-CoA acyltransferase: U5C87_15455.
OPC6-CoA <=> trans-2-Enoyl-OPC6-CoA. OPC6-CoA + FAD <=> trans-2-Enoyl-OPC6-CoA + FADH2 (R07892, EC 1.3.3.6). Catalysed by acyl-CoA oxidase: U5C87_15180.
3-Oxo-OPC6-CoA <=> OPC4-CoA. OPC4-CoA + Acetyl-CoA <=> CoA + 3-Oxo-OPC6-CoA (R07895, EC 2.3.1.16). Catalysed by acetyl-CoA acyltransferase: U5C87_15455.
OPC4-CoA <=> trans-2-Enoyl-OPC4-CoA. OPC4-CoA + FAD <=> trans-2-Enoyl-OPC4-CoA + FADH2 (R07896, EC 1.3.3.6). Catalysed by acyl-CoA oxidase: U5C87_15180.
3-Oxo-OPC4-CoA <=> (+)-7-Isojasmonic acid CoA. (+)-7-Isojasmonic acid CoA + Acetyl-CoA <=> CoA + 3-Oxo-OPC4-CoA (R07899, EC 2.3.1.16). Catalysed by acetyl-CoA acyltransferase: U5C87_15455.
Acetyl-CoA <=> Acetoacetyl-CoA. 2 Acetyl-CoA <=> CoA + Acetoacetyl-CoA (R00238, EC 2.3.1.16, 2.3.1.9). Catalysed by acetyl-CoA C-acetyltransferase: U5C87_10030, U5C87_15170, U5C87_19795, U5C87_20670; acetyl-CoA acyltransferase: U5C87_15455.
trans-Anhydromevalonate 5-phosphate <=> Isopentenyl phosphate. trans-Anhydromevalonate 5-phosphate <=> Isopentenyl phosphate + CO2 (R12895, EC 4.1.1.126). Catalysed by flavin prenyltransferase: U5C87_00750.
4-Hydroxy-3-polyprenylbenzoate <=> 2-Polyprenylphenol. 2-Polyprenylphenol + CO2 <=> 4-Hydroxy-3-polyprenylbenzoate (R04985, EC 4.1.1.98). Catalysed by flavin prenyltransferase: U5C87_00750.
2-Methoxy-6-all-trans-polyprenyl-1,4-benzoquinol <=> 5-Methoxy-2-methyl-3-(all-trans-polyprenyl)benzene-1,4-diol. S-Adenosyl-L-methionine + 2-Methoxy-6-all-trans-polyprenyl-1,4-benzoquinol <=> S-Adenosyl-L-homocysteine + 5-Methoxy-2-methyl-3-(all-trans-polyprenyl)benzene-1,4-diol (R09737, EC 2.1.1.201). Catalysed by demethylmenaquinone methyltransferase / 2-methoxy-6-polyprenyl-1,4-benzoquinol methylase: U5C87_09225.
D-Fructose 6-phosphate <=> D-Mannose 6-phosphate. D-Mannose 6-phosphate <=> D-Fructose 6-phosphate (R00772, EC 5.3.1.8). Catalysed by mannose-6-phosphate isomerase: U5C87_02670; mannose-1-phosphate guanylyltransferase / mannose-6-phosphate isomerase: U5C87_00295.
D-Mannose 6-phosphate <=> D-Mannose 1-phosphate (R01818, EC 5.4.2.8). Catalysed by phosphomannomutase: U5C87_11240, U5C87_20285.
D-Mannose 1-phosphate <=> GDP-mannose. GTP + D-Mannose 1-phosphate <=> Diphosphate + GDP-mannose (R00885, EC 2.7.7.13). Catalysed by mannose-1-phosphate guanylyltransferase: U5C87_11100; mannose-1-phosphate guanylyltransferase / mannose-6-phosphate isomerase: U5C87_00295.
Isopenicillin N <=> Penicillin N (R04147, EC 5.1.1.17). Catalysed by isopenicillin-N epimerase: U5C87_18950.
Anthraniloyl-CoA <=> 2-Methylquinolin-4-ol. Anthraniloyl-CoA + 2 Malonyl-CoA <=> 2-Methylquinolin-4-ol + 3 CO2 + 3 CoA (R12049, EC 2.3.1.-). Catalysed by acyl carrier protein: U5C87_01865, U5C87_17515.
Indoleglycerol phosphate <=> Indole. Indoleglycerol phosphate <=> Indole + D-Glyceraldehyde 3-phosphate (R02340, EC 4.2.1.20). Catalysed by tryptophan synthase alpha chain: trpA; tryptophan synthase beta chain: trpB.
L-Methionine <=> S-Adenosyl-L-methionine. Orthophosphate + Diphosphate + S-Adenosyl-L-methionine <=> ATP + L-Methionine + H2O (R00177, EC 2.5.1.6). Catalysed by S-adenosylmethionine synthetase: metK (U5C87_13495).
dTDP-3-methyl-4-oxo-2,6-dideoxy-D-glucose <=> dTDP-3-methyl-4-oxo-2,6-dideoxy-L-allose (R08934, EC 5.1.3.-). Catalysed by 5-epimerase: rfbC (U5C87_10905).
dTDP-4-oxo-2,6-dideoxy-D-allose <=> dTDP-4-oxo-2,6-dideoxy-L-mannose (R06433, EC 5.1.3.-). Catalysed by 5-epimerase: rfbC.
dTDP-3-N,N-dimethylamino-2,3,6-trideoxy-4-keto-D-glucose <=> dTDP-3-N,N-dimethylamino-4-oxo-2,3,6-trideoxy-L-allose (R11046, EC 5.1.3.-). Catalysed by 5-epimerase: rfbC.
Fe-coproporphyrin III <=> Heme. Fe-coproporphyrin III + 2 Hydrogen peroxide <=> Heme + 2 CO2 + 4 H2O (R11522, EC 1.3.98.5). Catalysed by hydrogen peroxide-dependent heme synthase: hemQ (U5C87_15415).
L-Arogenate <=> L-Phenylalanine. L-Arogenate <=> L-Phenylalanine + H2O + CO2 (R00691, EC 4.2.1.51). Catalysed by prephenate dehydratase: pheA.
L-Histidine => Hercynine. L-Histidine + 3 S-Adenosyl-L-methionine + H+ <=> Hercynine + 3 S-Adenosyl-L-homocysteine (R01169, EC 2.1.1.44). Catalysed by L-histidine Nalpha-methyltransferase: egtD (U5C87_07655).
trans,trans-Farnesyl diphosphate <=> di-trans,poly-cis-Undecaprenyl diphosphate. trans,trans-Farnesyl diphosphate + 8 Isopentenyl diphosphate <=> di-trans,poly-cis-Undecaprenyl diphosphate + 8 Diphosphate (R06447, EC 2.5.1.31). Catalysed by undecaprenyl diphosphate synthase: U5C87_18040.
Acyl-carrier protein + Malonyl-CoA <=> Malonyl-[acyl-carrier protein]. Malonyl-CoA + Acyl-carrier protein <=> CoA + Malonyl-[acyl-carrier protein] (R01626, EC 2.3.1.39). Catalysed by [acyl-carrier-protein] S-malonyltransferase: U5C87_17505.
Ultra-long-chain mono-unsaturated trans-2-enoyl-[acyl-carrier protein] <=> Ultra-long-chain mono-unsaturated acyl-[acyl-carrier protein]. Ultra-long-chain mono-unsaturated acyl-[acyl-carrier protein] + NAD+ <=> Ultra-long-chain mono-unsaturated trans-2-enoyl-[acyl-carrier protein] + NADH + H+ (R13269, EC 1.3.1.118). Catalysed by meromycolic acid enoyl-[acyl-carrier protein] reductase: fabI (U5C87_14305).
Ultra-long-chain di-unsaturated trans-2-enoyl-[acyl-carrier protein] <=> Ultra-long-chain di-unsaturated acyl-[acyl-carrier protein]. Ultra-long-chain di-unsaturated acyl-[acyl-carrier protein] + NAD+ <=> Ultra-long-chain di-unsaturated trans-2-enoyl-[acyl-carrier protein] + NADH + H+ (R13273, EC 1.3.1.118). Catalysed by meromycolic acid enoyl-[acyl-carrier protein] reductase: fabI.
Acetyl-CoA <=> Malonyl-CoA. ATP + Acetyl-CoA + HCO3- <=> ADP + Orthophosphate + Malonyl-CoA (R00742, EC 6.4.1.2). Catalysed by acetyl-CoA/propionyl-CoA/long-chain acyl-CoA carboxylase, biotin carboxylase, biotin carboxyl carrier protein: U5C87_11265.
Acetaldehyde <=> Acetate. Acetaldehyde + NAD+ + H2O <=> Acetate + NADH + H+ (R00710, EC 1.2.1.3). Catalysed by aldehyde dehydrogenase (NAD+): U5C87_11225, U5C87_18165.
Acetate <=> Acetyl-CoA. ATP + Acetate + CoA <=> AMP + Diphosphate + Acetyl-CoA (R00235, EC 6.2.1.1). Catalysed by acetyl-CoA synthetase: U5C87_01680, U5C87_01890, acs (U5C87_08135).
Propanoyl-CoA + Acetyl-CoA <=> 2-Methylacetoacetyl-CoA. Propanoyl-CoA + Acetyl-CoA <=> CoA + 2-Methylacetoacetyl-CoA (R00927, EC 2.3.1.16). Catalysed by acetyl-CoA acyltransferase: U5C87_15455.
cis-beta-D-Glucosyl-2-hydroxycinnamate <=> cis-2-Hydroxycinnamate. cis-beta-D-Glucosyl-2-hydroxycinnamate + H2O <=> cis-2-Hydroxycinnamate + D-Glucose (R04998, EC 3.2.1.21). Catalysed by beta-glucosidase: U5C87_02095, U5C87_05100; beta-glucosidase: U5C87_04305, U5C87_05725.
Acetaldehyde <=> Acetate. Acetaldehyde + NADP+ + H2O <=> Acetate + NADPH + H+ (R00711, EC 1.2.1.-). Catalysed by aldehyde dehydrogenase: U5C87_07340.
Malonyl-CoA <=> Dodecanoyl-[acyl-carrier protein]. Malonyl-CoA + Acetyl-CoA <=> Dodecanoyl-[acyl-carrier protein] (R11671). Catalysed by 3-oxoacyl-[acyl-carrier protein] reductase: fabG (U5C87_00910), fabG (U5C87_14300), U5C87_15165, U5C87_18930, U5C87_19695; [acyl-carrier-protein] S-malonyltransferase: U5C87_17505.
L-Aspartate <=> Oxaloacetate. L-Aspartate + 2-Oxoglutarate <=> Oxaloacetate + L-Glutamate (R00355, EC 2.6.1.1). Catalysed by aspartate aminotransferase: U5C87_07685.
Pyruvate <=> Phosphoenolpyruvate. ATP + Pyruvate + H2O <=> AMP + Phosphoenolpyruvate + Orthophosphate (R00199, EC 2.7.9.2). Catalysed by pyruvate, water dikinase: ppsA (U5C87_14840).
Pyruvate <=> Phosphoenolpyruvate. ATP + Pyruvate <=> ADP + Phosphoenolpyruvate (R00200, EC 2.7.1.40). Catalysed by pyruvate kinase: pyk (U5C87_13735).
Pyruvate <=> Acetyl-CoA. Pyruvate + CoA + NAD+ <=> Acetyl-CoA + CO2 + NADH + H+ (R00209, EC 1.2.1.104). Catalysed by pyruvate dehydrogenase E1 component subunit alpha: pdhA (U5C87_01885); pyruvate dehydrogenase E1 component subunit beta: U5C87_01875; pyruvate dehydrogenase E1 component: aceE (U5C87_17470); dihydrolipoyl dehydrogenase: lpdA; pyruvate dehydrogenase E2 component (dihydrolipoyllysine-residue acetyltransferase): U5C87_01870, sucB (U5C87_16775).
Pyruvate <=> Acetyl-CoA. 2 Reduced ferredoxin + Acetyl-CoA + CO2 + 2 H+ <=> 2 Oxidized ferredoxin + Pyruvate + CoA (R01196, EC 1.2.7.11). Catalysed by 2-oxoglutarate/2-oxoacid ferredoxin oxidoreductase subunit alpha: U5C87_09350; 2-oxoglutarate/2-oxoacid ferredoxin oxidoreductase subunit beta: U5C87_09345.
Oxaloacetate <=> Phosphoenolpyruvate. GTP + Oxaloacetate <=> GDP + Phosphoenolpyruvate + CO2 (R00431, EC 4.1.1.32). Catalysed by phosphoenolpyruvate carboxykinase (GTP): U5C87_07410.
Oxaloacetate <=> Phosphoenolpyruvate. ITP + Oxaloacetate <=> IDP + Phosphoenolpyruvate + CO2 (R00726, EC 4.1.1.32). Catalysed by phosphoenolpyruvate carboxykinase (GTP): U5C87_07410.
4-Coumarate <=> 4-Hydroxystyrene. 4-Coumarate <=> 4-Hydroxystyrene + CO2 (R02952, EC 4.1.1.102). Catalysed by flavin prenyltransferase: U5C87_00750.
Sinapyl alcohol <=> Syringyl lignin (R03919, EC 1.11.1.21). Catalysed by catalase-peroxidase: katG (U5C87_20560).
L-Tyrosine <=> 3-(4-Hydroxyphenyl)pyruvate. L-Tyrosine + 2-Oxoglutarate <=> 3-(4-Hydroxyphenyl)pyruvate + L-Glutamate (R00734, EC 2.6.1.1, 2.6.1.9). Catalysed by histidinol-phosphate aminotransferase: cobC, hisC, U5C87_13035; aspartate aminotransferase: U5C87_07685.
Coniferyl alcohol <=> Guaiacyl lignin (R02596, EC 1.11.1.21). Catalysed by catalase-peroxidase: katG.
4-Coumaryl alcohol <=> p-Hydroxyphenyl lignin (R04007, EC 1.11.1.21). Catalysed by catalase-peroxidase: katG.
Isopentenyl diphosphate + Geranyl diphosphate <=> 2-cis,6-trans-Farnesyl diphosphate. Geranyl diphosphate + Isopentenyl diphosphate <=> 2-cis,6-trans-Farnesyl diphosphate + Diphosphate (R08528, EC 2.5.1.68). Catalysed by short-chain Z-isoprenyl diphosphate synthase: U5C87_10260.
Dimethylallyl diphosphate <=> tRNA containing 6-isopentenyladenosine. Dimethylallyl diphosphate + tRNA adenine <=> Diphosphate + tRNA containing 6-isopentenyladenosine (R01122, EC 2.5.1.75). Catalysed by tRNA dimethylallyltransferase: miaA (U5C87_18290).
Dimethylallyl diphosphate <=> 1-Hydroxy-2-methyl-2-butenyl 4-diphosphate. Dimethylallyl diphosphate + 2 Oxidized ferredoxin + H2O <=> 1-Hydroxy-2-methyl-2-butenyl 4-diphosphate + 2 Reduced ferredoxin + 2 H+ (R08210, EC 1.17.7.4). Catalysed by 4-hydroxy-3-methylbut-2-en-1-yl diphosphate reductase: U5C87_21040.
Menaquinone <=> Menaquinol. Menaquinone + H+ + NADH <=> Menaquinol + NAD+ (R02964, EC 1.6.5.2). Catalysed by NAD(P)H dehydrogenase (quinone): U5C87_09755, U5C87_10085.
Phylloquinol <=> Phylloquinone. Phylloquinone + NADH + H+ <=> Phylloquinol + NAD+ (R03816, EC 1.6.5.2). Catalysed by NAD(P)H dehydrogenase (quinone): U5C87_09755, U5C87_10085.
L-Valine <=> 3-Methyl-2-oxobutanoic acid. L-Valine + Pyruvate <=> 3-Methyl-2-oxobutanoic acid + L-Alanine (R01215, EC 2.6.1.66). Catalysed by alanine-synthesizing transaminase: U5C87_01510.
2-Oxoglutarate <=> Succinyl-CoA. 2 Reduced ferredoxin + Succinyl-CoA + CO2 + 2 H+ <=> 2 Oxidized ferredoxin + 2-Oxoglutarate + CoA (R01197, EC 1.2.7.11, 1.2.7.3). Catalysed by 2-oxoglutarate/2-oxoacid ferredoxin oxidoreductase subunit alpha: U5C87_09350; 2-oxoglutarate/2-oxoacid ferredoxin oxidoreductase subunit beta: U5C87_09345.
2-Oxoglutarate <=> Succinyl-CoA. 2-Oxoglutarate + CoA + NAD+ <=> Succinyl-CoA + CO2 + NADH + H+ (R08549, EC 1.2.1.105). Catalysed by dihydrolipoyl dehydrogenase: lpdA; multifunctional 2-oxoglutarate metabolism enzyme: U5C87_20075.
L-Glutamate <=> 2-Oxoglutarate. 2 L-Glutamate + NADP+ <=> L-Glutamine + 2-Oxoglutarate + NADPH + H+ (R00114, EC 1.4.1.13). Catalysed by glutamate synthase (NADPH) large chain: gltB (U5C87_13725); glutamate synthase (NADPH) small chain: U5C87_13730.
L-Glutamate <=> L-Glutamyl 5-phosphate. ATP + L-Glutamate <=> ADP + L-Glutamyl 5-phosphate (R00239, EC 2.7.2.11). Catalysed by glutamate 5-kinase: proB (U5C87_12320).
L-Glutamate <=> N-Acetyl-L-glutamate. Acetyl-CoA + L-Glutamate <=> CoA + N-Acetyl-L-glutamate (R00259, EC 2.3.1.1). Catalysed by amino-acid N-acetyltransferase: U5C87_08935; glutamate N-acetyltransferase / amino-acid N-acetyltransferase: argJ (U5C87_13145); N-acetylglutamate synthase: U5C87_20905.
N-Acetyl-L-glutamate <=> N-Acetyl-L-glutamate 5-phosphate. ATP + N-Acetyl-L-glutamate <=> ADP + N-Acetyl-L-glutamate 5-phosphate (R02649, EC 2.7.2.8). Catalysed by acetylglutamate kinase: argB (U5C87_13150).
Uroporphyrinogen I <=> Coproporphyrinogen I. Uroporphyrinogen I <=> Coproporphyrinogen I + 4 CO2 (R04972, EC 4.1.1.37). Catalysed by uroporphyrinogen decarboxylase: hemE.
Coproporphyrinogen III <=> Coproporphyrin III. Coproporphyrinogen III + 3 Oxygen <=> Coproporphyrin III + 3 Hydrogen peroxide (R04178, EC 1.3.3.15). Catalysed by protoporphyrinogen/coproporphyrinogen III oxidase: hemG.
Protoporphyrin <=> Magnesium protoporphyrin. ATP + Protoporphyrin + Magnesium cation + H2O <=> ADP + Orthophosphate + Magnesium protoporphyrin + 2 H+ (R03877, EC 6.6.1.1). Catalysed by magnesium chelatase subunit D: U5C87_06225; magnesium chelatase subunit I: U5C87_04010.
Heme <=> Heme O. Heme + H2O + trans,trans-Farnesyl diphosphate <=> Heme O + Diphosphate (R07411, EC 2.5.1.141). Catalysed by heme o synthase: U5C87_14005.
Heme O <=> Heme A. Heme O + H2O + 2 Acceptor <=> Heme A + 2 Reduced acceptor (R07412, EC 1.17.99.9). Catalysed by heme a synthase: U5C87_14025.
3-Phospho-D-glycerate <=> 3-Phospho-D-glyceroyl phosphate. ATP + 3-Phospho-D-glycerate <=> ADP + 3-Phospho-D-glyceroyl phosphate (R01512, EC 2.7.2.3). Catalysed by phosphoglycerate kinase: U5C87_13955.
3-Phospho-D-glycerate <=> 3-Phosphonooxypyruvate. 3-Phospho-D-glycerate + NAD+ <=> 3-Phosphonooxypyruvate + NADH + H+ (R01513, EC 1.1.1.95). Catalysed by D-3-phosphoglycerate dehydrogenase / 2-oxoglutarate reductase: serA (U5C87_17175), serA (U5C87_19495).
L-Serine <=> Pyruvate. L-Serine <=> Pyruvate + Ammonia (R00220, EC 4.3.1.17, 4.3.1.19). Catalysed by L-serine dehydratase: U5C87_05715, U5C87_22100; threonine dehydratase: U5C87_05850.
L-Serine <=> O-Phospho-L-serine. O-Phospho-L-serine + H2O <=> L-Serine + Orthophosphate (R00582, EC 3.1.3.3). Catalysed by phosphoserine phosphatase: serB (U5C87_14325).
O-Phospho-L-serine <=> 3-Phosphonooxypyruvate. O-Phospho-L-serine + 2-Oxoglutarate <=> 3-Phosphonooxypyruvate + L-Glutamate (R04173, EC 2.6.1.52). Catalysed by phosphoserine aminotransferase: serC (U5C87_09565).
L-Serine <=> L-Cysteine. L-Serine + Hydrogen sulfide <=> L-Cysteine + H2O (R00891, EC 4.2.1.22). Catalysed by cystathionine beta-synthase: U5C87_10045.
L-Serine <=> L-Cystathionine. L-Serine + L-Homocysteine <=> L-Cystathionine + H2O (R01290, EC 4.2.1.22). Catalysed by cystathionine beta-synthase: U5C87_10045.
L-Cystathionine <=> L-Homocysteine. L-Cystathionine + H2O <=> L-Homocysteine + Ammonia + Pyruvate (R01286, EC 4.4.1.13). Catalysed by cysteine-S-conjugate beta-lyase: U5C87_12840.
L-Homocysteine <=> L-Methionine. 5-Methyltetrahydrofolate + L-Homocysteine <=> Tetrahydrofolate + L-Methionine (R00946, EC 2.1.1.13). Catalysed by 5-methyltetrahydrofolate--homocysteine methyltransferase: metH (U5C87_14490).
2-(2'-Methylthio)ethylmalic acid <=> 3-(2'-Methylthio)ethylmalic acid (R08620, EC 4.2.1.170). Catalysed by 3-isopropylmalate/(R)-2-methylmalate dehydratase large subunit: leuC.
2-Oxo-5-methylthiopentanoic acid <=> Homomethionine. 2-Oxo-5-methylthiopentanoic acid + L-Amino acid <=> Homomethionine + 2-Oxo acid (R08622, EC 2.6.1.-). Catalysed by branched-chain amino acid aminotransferase: U5C87_15220, U5C87_19465.
D-Glycerate <=> 2-Phospho-D-glycerate. D-Glycerate + ATP <=> 2-Phospho-D-glycerate + ADP (R08572, EC 2.7.1.165). Catalysed by glycerate 2-kinase: U5C87_16675.
2-Phospho-D-glycerate <=> Phosphoenolpyruvate. 2-Phospho-D-glycerate <=> Phosphoenolpyruvate + H2O (R00658, EC 4.2.1.11). Catalysed by enolase 1/2/3: eno (U5C87_09990).
2-Phospho-D-glycerate <=> 3-Phospho-D-glycerate (R01518, EC 5.4.2.11). Catalysed by 2,3-bisphosphoglycerate-dependent phosphoglycerate mutase: U5C87_00275.
Ammonia <=> Carbamoyl phosphate. ATP + Ammonia + HCO3- <=> ADP + Carbamoyl phosphate + H2O (R00150, EC 2.7.2.2). Catalysed by carbamate kinase: arcC (U5C87_10650).
Ammonia <=> L-Glutamine. L-Glutamine + H2O <=> L-Glutamate + Ammonia (R00256, EC 3.5.1.2, 6.3.5.5). Catalysed by glutaminase: glsA (U5C87_21830); carbamoyl-phosphate synthase large subunit: carB; carbamoyl-phosphate synthase small subunit: carA; phosphoribosylformylglycinamidine synthase subunit PurQ / glutaminase: purQ (U5C87_01075).
Acarbose <=> Acarbose 7IV-phosphate. ATP + Acarbose <=> ADP + Acarbose 7IV-phosphate (R11184, EC 2.7.1.187). Catalysed by acarbose 7IV-phosphotransferase: U5C87_02400.
L-Proline <=> (S)-1-Pyrroline-5-carboxylate. L-Proline + NAD+ <=> (S)-1-Pyrroline-5-carboxylate + NADH + H+ (R01248, EC 1.5.1.2). Catalysed by pyrroline-5-carboxylate reductase: proC (U5C87_09015).
L-Proline <=> (S)-1-Pyrroline-5-carboxylate. L-Proline + NADP+ <=> (S)-1-Pyrroline-5-carboxylate + NADPH + H+ (R01251, EC 1.5.1.2). Catalysed by pyrroline-5-carboxylate reductase: proC.
L-Proline <=> (S)-1-Pyrroline-5-carboxylate. L-Proline + Quinone <=> (S)-1-Pyrroline-5-carboxylate + Hydroquinone (R01253, EC 1.5.5.2). Catalysed by proline dehydrogenase: U5C87_09010.
ATP + Glycerol <=> ADP + sn-Glycerol 3-phosphate (R00847, EC 2.7.1.30). Catalysed by glycerol kinase: glpK (U5C87_02370), glpK (U5C87_15325), glpK (U5C87_15340).
Links sn-Glycerol 3-phosphate and Glycerol. sn-Glycerol 3-phosphate + H2O <=> Glycerol + Orthophosphate (R00841, EC 3.1.3.21). Catalysed by glycerol-1-phosphatase: U5C87_13210.
Links D-Glyceraldehyde and D-Glycerate. D-Glyceraldehyde + NAD+ + H2O <=> D-Glycerate + NADH + H+ (R01752, EC 1.2.1.3). Catalysed by aldehyde dehydrogenase (NAD+): U5C87_11225, U5C87_18165.
CDP-diacylglycerol <=> Phosphatidylserine. CDP-diacylglycerol + L-Serine <=> CMP + Phosphatidylserine (R01800, EC 2.7.8.8). Catalysed by CDP-diacylglycerol---serine O-phosphatidyltransferase: U5C87_14050.
Phosphatidylserine <=> Phosphatidylethanolamine. Phosphatidylserine <=> Phosphatidylethanolamine + CO2 (R02055, EC 4.1.1.65). Catalysed by phosphatidylserine decarboxylase: U5C87_14045.
Phosphatidate <=> CDP-diacylglycerol. CTP + Phosphatidate <=> Diphosphate + CDP-diacylglycerol (R01799, EC 2.7.7.41). Catalysed by phosphatidate cytidylyltransferase: U5C87_18935.
Phosphatidate <=> 1-Acyl-sn-glycerol 3-phosphate. Phosphatidate + CoA <=> 1-Acyl-sn-glycerol 3-phosphate + Acyl-CoA (R02241, EC 2.3.1.51). Catalysed by 1-acyl-sn-glycerol-3-phosphate acyltransferase: U5C87_07675, U5C87_14975, U5C87_16540.
Phosphatidylcholine <=> 1,2-Diacyl-sn-glycerol. Phosphatidylcholine + H2O <=> 1,2-Diacyl-sn-glycerol + Choline phosphate (R01312, EC 3.1.4.3). Catalysed by phospholipase C: U5C87_05795, U5C87_17050.
1,2-Diacyl-sn-glycerol <=> Phosphatidate. ATP + 1,2-Diacyl-sn-glycerol <=> ADP + Phosphatidate (R02240, EC 2.7.1.107). Catalysed by diacylglycerol kinase (ATP): U5C87_14655.
Links Triacylglycerol and 1,2-Diacyl-sn-glycerol. Triacylglycerol + CoA <=> 1,2-Diacyl-sn-glycerol + Acyl-CoA (R02251, EC 2.3.1.20). Catalysed by wax synthase / diacylglycerol O-acyltransferase: U5C87_10575, U5C87_12665, U5C87_14265, U5C87_20160.
Phosphatidylethanolamine <=> 1,2-Diacyl-sn-glycerol. Phosphatidylethanolamine + H2O <=> 1,2-Diacyl-sn-glycerol + Ethanolamine phosphate (R02052, EC 3.1.4.3). Catalysed by phospholipase C: U5C87_05795, U5C87_17050.
ADP <=> ATP. ATP + NDP <=> ADP + Nucleoside triphosphate (R00331, EC 2.7.4.6). Catalysed by nucleoside-diphosphate kinase: ndk (U5C87_18550).
L-Ornithine <=> L-Glutamate 5-semialdehyde. L-Ornithine + 2-Oxoglutarate <=> L-Glutamate 5-semialdehyde + L-Glutamate (R00667, EC 2.6.1.13). Catalysed by ornithine--oxo-acid transaminase: rocD (U5C87_03470).
L-Glutamate 5-semialdehyde <=> L-Glutamyl 5-phosphate. L-Glutamate 5-semialdehyde + Orthophosphate + NADP+ <=> L-Glutamyl 5-phosphate + NADPH + H+ (R03313, EC 1.2.1.41). Catalysed by glutamate-5-semialdehyde dehydrogenase: U5C87_12325.
